One subsystem of AGORA2 Shigella flexneri 5 str 8401, a genome-scale metabolic model of Shigella flexneri 5 str 8401, version 2.01: 1056 reactions (part 1 of 5).

1. 1-hydroxy S-ibuprofen-glucuronide diffusion extracellular to periplasm
   1-hydroxy S-ibuprofen-glucuronide [extracellular space] <-> 1-hydroxy S-ibuprofen-glucuronide [periplasm]

2. Glucuronate transport in via proton symport (in),1-hydroxy S-ibuprofen-glucuronide, periplasmatic
   1-hydroxy S-ibuprofen-glucuronide [periplasm] + H+ [periplasm] -> 1-hydroxy S-ibuprofen-glucuronide [cytosol] + H+ [cytosol]

3. beta-glucuronidase reaction product export,1-hydroxy S-ibuprofen, periplasmatic
   1-hydroxy S-ibuprofen [cytosol] -> 1-hydroxy S-ibuprofen [periplasm]

4. 1-hydroxy S-ibuprofen diffusion extracellular to periplasm
   1-hydroxy S-ibuprofen [extracellular space] <-> 1-hydroxy S-ibuprofen [periplasm]

5. 1-OH-midazolam-glucuronide diffusion extracellular to periplasm
   1-OH-midazolam-glucuronide [extracellular space] <-> 1-OH-midazolam-glucuronide [periplasm]

6. Glucuronate transport in via proton symport 1-OH-midazolam-glucuronide, periplasmatic
   1-OH-midazolam-glucuronide [periplasm] + H+ [periplasm] -> 1-OH-midazolam-glucuronide [cytosol] + H+ [cytosol]

7. beta-glucuronidase reaction product export 1-OH-midazolam, periplasmatic
   1-OH-midazolam [cytosol] -> 1-OH-midazolam [periplasm]

8. 1-OH-midazolam diffusion extracellular to periplasm
   1-OH-midazolam [extracellular space] <-> 1-OH-midazolam [periplasm]

9. 2-Dehydro-3-deoxy-D-gluconate diffusion extracellular to periplasm
   2-Dehydro-3-deoxy-D-gluconate [extracellular space] <-> 2-Dehydro-3-deoxy-D-gluconate [periplasm]

10. 2-dehydro-3-deoxy-D-gluconate transport via proton symport, reversible, periplasmatic
   2-Dehydro-3-deoxy-D-gluconate [periplasm] + H+ [periplasm] <-> 2-Dehydro-3-deoxy-D-gluconate [cytosol] + H+ [cytosol]

11. 2-Demethylmenaquinone 8 diffusion extracellular to periplasm
   2-Demethylmenaquinone 8 [extracellular space] <-> 2-Demethylmenaquinone 8 [periplasm]

12. 2-Demethylmenaquinone 8 uptake via ABC transporter, periplasmatic
   2-Demethylmenaquinone 8 [periplasm] + ATP [cytosol] + H2O [cytosol] -> 2-Demethylmenaquinone 8 [cytosol] + ADP [cytosol] + H+ [cytosol] + phosphate [cytosol]

13. 2-hydroxy-atorvastatin-acyl-glucuronide diffusion extracellular to periplasm
   2-hydroxy-atorvastatin-acyl-glucuronide [extracellular space] <-> 2-hydroxy-atorvastatin-acyl-glucuronide [periplasm]

14. Glucuronate transport in via proton symport 2-hydroxy-atorvastatin-acyl-glucuronide, periplasmatic
   2-hydroxy-atorvastatin-acyl-glucuronide [periplasm] + H+ [periplasm] -> 2-hydroxy-atorvastatin-acyl-glucuronide [cytosol] + H+ [cytosol]

15. beta-glucuronidase reaction product export 2-hydroxy-atorvastatin-acid / ortho-hydroxy-atorvastatin acid, periplasmatic
   2-hydroxy-atorvastatin-acid / ortho-hydroxy-atorvastatin acid [cytosol] -> 2-hydroxy-atorvastatin-acid / ortho-hydroxy-atorvastatin acid [periplasm]

16. 2-hydroxy-atorvastatin-acid / ortho-hydroxy-atorvastatin acid diffusion extracellular to periplasm
   2-hydroxy-atorvastatin-acid / ortho-hydroxy-atorvastatin acid [extracellular space] <-> 2-hydroxy-atorvastatin-acid / ortho-hydroxy-atorvastatin acid [periplasm]

17. 2-hydroxy-atorvastatin-lactone-glucuronide diffusion extracellular to periplasm
   2-hydroxy-atorvastatin-lactone-glucuronide [extracellular space] <-> 2-hydroxy-atorvastatin-lactone-glucuronide [periplasm]

18. Glucuronate transport in via proton symport 2-hydroxy-atorvastatin-lactone-glucuronide, periplasmatic
   2-hydroxy-atorvastatin-lactone-glucuronide [periplasm] + H+ [periplasm] -> 2-hydroxy-atorvastatin-lactone-glucuronide [cytosol] + H+ [cytosol]

19. beta-glucuronidase reaction product export 2-hydroxy-atorvastatin-lactone / ortho-hydroxy-atorvastatin lactone, periplasmatic
   2-hydroxy-atorvastatin-lactone / ortho-hydroxy-atorvastatin lactone [cytosol] -> 2-hydroxy-atorvastatin-lactone / ortho-hydroxy-atorvastatin lactone [periplasm]

20. 2-hydroxy-atorvastatin-lactone / ortho-hydroxy-atorvastatin lactone diffusion extracellular to periplasm
   2-hydroxy-atorvastatin-lactone / ortho-hydroxy-atorvastatin lactone [extracellular space] <-> 2-hydroxy-atorvastatin-lactone / ortho-hydroxy-atorvastatin lactone [periplasm]

21. 2-hydroxy S-ibuprofen-glucuronide diffusion extracellular to periplasm
   2-hydroxy S-ibuprofen-glucuronide [extracellular space] <-> 2-hydroxy S-ibuprofen-glucuronide [periplasm]

22. Glucuronate transport in via proton symport (in),2-hydroxy S-ibuprofen-glucuronide, periplasmatic
   2-hydroxy S-ibuprofen-glucuronide [periplasm] + H+ [periplasm] -> 2-hydroxy S-ibuprofen-glucuronide [cytosol] + H+ [cytosol]

23. beta-glucuronidase reaction product export,2-hydroxy-S-ibuprofen, periplasmatic
   2-hydroxy-S-ibuprofen [cytosol] -> 2-hydroxy-S-ibuprofen [periplasm]

24. 2-hydroxy-S-ibuprofen diffusion extracellular to periplasm
   2-hydroxy-S-ibuprofen [extracellular space] <-> 2-hydroxy-S-ibuprofen [periplasm]

25. 2-Hydroxy Carbamazepine Glucuronide diffusion extracellular to periplasm
   2-Hydroxy Carbamazepine Glucuronide [extracellular space] <-> 2-Hydroxy Carbamazepine Glucuronide [periplasm]

26. Glucuronate transport in via proton symport 2-Hydroxy Carbamazepine Glucuronide, periplasmatic
   2-Hydroxy Carbamazepine Glucuronide [periplasm] + H+ [periplasm] -> 2-Hydroxy Carbamazepine Glucuronide [cytosol] + H+ [cytosol]

27. beta-glucuronidase reaction product export 2-Hydroxycarbamazepine, periplasmatic
   2-Hydroxycarbamazepine [cytosol] -> 2-Hydroxycarbamazepine [periplasm]

28. 2-Hydroxycarbamazepine diffusion extracellular to periplasm
   2-Hydroxycarbamazepine [extracellular space] <-> 2-Hydroxycarbamazepine [periplasm]

29. 2-Hydroxymetronidazole Glucuronide diffusion extracellular to periplasm
   2-Hydroxymetronidazole Glucuronide [extracellular space] <-> 2-Hydroxymetronidazole Glucuronide [periplasm]

30. Glucuronate transport in via proton symport 2-Hydroxymetronidazole Glucuronide, periplasmatic
   2-Hydroxymetronidazole Glucuronide [periplasm] + H+ [periplasm] -> 2-Hydroxymetronidazole Glucuronide [cytosol] + H+ [cytosol]

31. beta-glucuronidase reaction product export 2-Hydroxymetronidazole, periplasmatic
   2-Hydroxymetronidazole [cytosol] -> 2-Hydroxymetronidazole [periplasm]

32. 2-Hydroxymetronidazole diffusion extracellular to periplasm
   2-Hydroxymetronidazole [extracellular space] <-> 2-Hydroxymetronidazole [periplasm]

33. L-dopa diffusion extracellular to periplasm
   L-dopa [extracellular space] <-> L-dopa [periplasm]

34. L-Dopa/Dopamine antiport, periplasmatic
   L-dopa [periplasm] + Dopamine [cytosol] <-> L-dopa [cytosol] + Dopamine [periplasm]

35. Dopamine diffusion extracellular to periplasm
   Dopamine [extracellular space] <-> Dopamine [periplasm]

36. 3-hydroxy S-ibuprofen-glucuronide diffusion extracellular to periplasm
   3-hydroxy S-ibuprofen-glucuronide [extracellular space] <-> 3-hydroxy S-ibuprofen-glucuronide [periplasm]

37. Glucuronate transport in via proton symport (in),3-hydroxy S-ibuprofen-glucuronide, periplasmatic
   3-hydroxy S-ibuprofen-glucuronide [periplasm] + H+ [periplasm] -> 3-hydroxy S-ibuprofen-glucuronide [cytosol] + H+ [cytosol]

38. beta-glucuronidase reaction product export,3-hydroxy S-ibuprofen, periplasmatic
   3-hydroxy S-ibuprofen [cytosol] -> 3-hydroxy S-ibuprofen [periplasm]

39. 3-hydroxy S-ibuprofen diffusion extracellular to periplasm
   3-hydroxy S-ibuprofen [extracellular space] <-> 3-hydroxy S-ibuprofen [periplasm]

40. beta-glucuronidase reaction product export 3-methoxy-acetaminophen, periplasmatic
   3-methoxy-acetaminophen [cytosol] -> 3-methoxy-acetaminophen [periplasm]

41. 3-methoxy-acetaminophen diffusion extracellular to periplasm
   3-methoxy-acetaminophen [extracellular space] <-> 3-methoxy-acetaminophen [periplasm]

42. 3-Hydroxy Carbamazepine Glucuronide diffusion extracellular to periplasm
   3-Hydroxy Carbamazepine Glucuronide [extracellular space] <-> 3-Hydroxy Carbamazepine Glucuronide [periplasm]

43. Glucuronate transport in via proton symport 3-Hydroxy Carbamazepine Glucuronide, periplasmatic
   3-Hydroxy Carbamazepine Glucuronide [periplasm] + H+ [periplasm] -> 3-Hydroxy Carbamazepine Glucuronide [cytosol] + H+ [cytosol]

44. beta-glucuronidase reaction product export 3-Hydroxycarbamazepine, periplasmatic
   3-Hydroxycarbamazepine [cytosol] -> 3-Hydroxycarbamazepine [periplasm]

45. 3-Hydroxycarbamazepine diffusion extracellular to periplasm
   3-Hydroxycarbamazepine [extracellular space] <-> 3-Hydroxycarbamazepine [periplasm]

46. 3-Hydroxydesloratadine Glucuronide diffusion extracellular to periplasm
   3-Hydroxydesloratadine Glucuronide [extracellular space] <-> 3-Hydroxydesloratadine Glucuronide [periplasm]

47. Glucuronate transport in via proton symport 3-Hydroxydesloratadine Glucuronide, periplasmatic
   3-Hydroxydesloratadine Glucuronide [periplasm] + H+ [periplasm] -> 3-Hydroxydesloratadine Glucuronide [cytosol] + H+ [cytosol]

48. beta-glucuronidase reaction product export 3-Hydroxydesloratadine, periplasmatic
   3-Hydroxydesloratadine [cytosol] -> 3-Hydroxydesloratadine [periplasm]

49. 3-Hydroxydesloratadine diffusion extracellular to periplasm
   3-Hydroxydesloratadine [extracellular space] <-> 3-Hydroxydesloratadine [periplasm]

50. 3-Hydroxy N-Desethylamiodarone Glucuronide (3-Hydroxy_MDEA_Glc) (M15) diffusion extracellular to periplasm
   3-Hydroxy N-Desethylamiodarone Glucuronide (3-Hydroxy_MDEA_Glc) (M15) [extracellular space] <-> 3-Hydroxy N-Desethylamiodarone Glucuronide (3-Hydroxy_MDEA_Glc) (M15) [periplasm]

51. Glucuronate transport in via proton symport 3-Hydroxy N-Desethylamiodarone Glucuronide (3-Hydroxy_MDEA_Glc) (M15), periplasmatic
   3-Hydroxy N-Desethylamiodarone Glucuronide (3-Hydroxy_MDEA_Glc) (M15) [periplasm] + H+ [periplasm] -> 3-Hydroxy N-Desethylamiodarone Glucuronide (3-Hydroxy_MDEA_Glc) (M15) [cytosol] + H+ [cytosol]

52. beta-glucuronidase reaction product export 3-Hydroxy N-Desethylamiodarone (3-Hydroxy_MDEA) (M8), periplasmatic
   3-Hydroxy N-Desethylamiodarone (3-Hydroxy_MDEA) (M8) [cytosol] -> 3-Hydroxy N-Desethylamiodarone (3-Hydroxy_MDEA) (M8) [periplasm]

53. 3-Hydroxy N-Desethylamiodarone (3-Hydroxy_MDEA) (M8) diffusion extracellular to periplasm
   3-Hydroxy N-Desethylamiodarone (3-Hydroxy_MDEA) (M8) [extracellular space] <-> 3-Hydroxy N-Desethylamiodarone (3-Hydroxy_MDEA) (M8) [periplasm]

54. 3-Hydroxymorphinan O-Glucuronide diffusion extracellular to periplasm
   3-Hydroxymorphinan O-Glucuronide [extracellular space] <-> 3-Hydroxymorphinan O-Glucuronide [periplasm]

55. Glucuronate transport in via proton symport 3-Hydroxymorphinan O-Glucuronide, periplasmatic
   3-Hydroxymorphinan O-Glucuronide [periplasm] + H+ [periplasm] -> 3-Hydroxymorphinan O-Glucuronide [cytosol] + H+ [cytosol]

56. beta-glucuronidase reaction product export 3-Hydroxymorphinan, periplasmatic
   3-Hydroxymorphinan [cytosol] -> 3-Hydroxymorphinan [periplasm]

57. 3-Hydroxymorphinan diffusion extracellular to periplasm
   3-Hydroxymorphinan [extracellular space] <-> 3-Hydroxymorphinan [periplasm]

58. 4-Aminobutanoate diffusion extracellular to periplasm
   4-Aminobutanoate [extracellular space] <-> 4-Aminobutanoate [periplasm]

59. 4-aminobutyrate reversible transport in via proton symport, irreversible, periplasmatic
   4-Aminobutanoate [periplasm] + H+ [periplasm] -> 4-Aminobutanoate [cytosol] + H+ [cytosol]

60. 4-aminobutyrate/glutamate antiport, periplasmatic
   4-Aminobutanoate [cytosol] + L-glutamate [periplasm] <-> 4-Aminobutanoate [periplasm] + L-glutamate [cytosol]

61. 4-Dehydroxytempol 1-O-Glucuronide diffusion extracellular to periplasm
   4-Dehydroxytempol 1-O-Glucuronide [extracellular space] <-> 4-Dehydroxytempol 1-O-Glucuronide [periplasm]

62. Glucuronate transport in via proton symport 4-Dehydroxytempol 1-O-Glucuronide, periplasmatic
   4-Dehydroxytempol 1-O-Glucuronide [periplasm] + H+ [periplasm] -> 4-Dehydroxytempol 1-O-Glucuronide [cytosol] + H+ [cytosol]

63. beta-glucuronidase reaction product export 4-Dehydroxytempol, periplasmatic
   4-Dehydroxytempol [cytosol] -> 4-Dehydroxytempol [periplasm]

64. 4-Dehydroxytempol diffusion extracellular to periplasm
   4-Dehydroxytempol [extracellular space] <-> 4-Dehydroxytempol [periplasm]

65. 4-OH-midazolam-glucuronide diffusion extracellular to periplasm
   4-OH-midazolam-glucuronide [extracellular space] <-> 4-OH-midazolam-glucuronide [periplasm]

66. Glucuronate transport in via proton symport 4-OH-midazolam-glucuronide, periplasmatic
   4-OH-midazolam-glucuronide [periplasm] + H+ [periplasm] -> 4-OH-midazolam-glucuronide [cytosol] + H+ [cytosol]

67. beta-glucuronidase reaction product export 4-OH-midazolam, periplasmatic
   4-OH-midazolam [cytosol] -> 4-OH-midazolam [periplasm]

68. 4-OH-midazolam diffusion extracellular to periplasm
   4-OH-midazolam [extracellular space] <-> 4-OH-midazolam [periplasm]

69. 4-Hydroxydiclofenac Glucuronide diffusion extracellular to periplasm
   4-Hydroxydiclofenac Glucuronide [extracellular space] <-> 4-Hydroxydiclofenac Glucuronide [periplasm]

70. Glucuronate transport in via proton symport 4-Hydroxydiclofenac Glucuronide, periplasmatic
   4-Hydroxydiclofenac Glucuronide [periplasm] + H+ [periplasm] -> 4-Hydroxydiclofenac Glucuronide [cytosol] + H+ [cytosol]

71. beta-glucuronidase reaction product export 4-Hydroxydiclofenac, periplasmatic
   4-Hydroxydiclofenac [cytosol] -> 4-Hydroxydiclofenac [periplasm]

72. 4-Hydroxydiclofenac diffusion extracellular to periplasm
   4-Hydroxydiclofenac [extracellular space] <-> 4-Hydroxydiclofenac [periplasm]

73. 4-Hydroxybenzyl Ketoprofen Glucuronide diffusion extracellular to periplasm
   4-Hydroxybenzyl Ketoprofen Glucuronide [extracellular space] <-> 4-Hydroxybenzyl Ketoprofen Glucuronide [periplasm]

74. Glucuronate transport in via proton symport 4-Hydroxybenzyl Ketoprofen Glucuronide, periplasmatic
   4-Hydroxybenzyl Ketoprofen Glucuronide [periplasm] + H+ [periplasm] -> 4-Hydroxybenzyl Ketoprofen Glucuronide [cytosol] + H+ [cytosol]

75. beta-glucuronidase reaction product export 4-Hydroxybenzyl Ketoprofen, periplasmatic
   4-Hydroxybenzyl Ketoprofen [cytosol] -> 4-Hydroxybenzyl Ketoprofen [periplasm]

76. 4-Hydroxybenzyl Ketoprofen diffusion extracellular to periplasm
   4-Hydroxybenzyl Ketoprofen [extracellular space] <-> 4-Hydroxybenzyl Ketoprofen [periplasm]

77. 4-Hydroxy Levamisole Glucuronide diffusion extracellular to periplasm
   4-Hydroxy Levamisole Glucuronide [extracellular space] <-> 4-Hydroxy Levamisole Glucuronide [periplasm]

78. Glucuronate transport in via proton symport 4-Hydroxy Levamisole Glucuronide, periplasmatic
   4-Hydroxy Levamisole Glucuronide [periplasm] + H+ [periplasm] -> 4-Hydroxy Levamisole Glucuronide [cytosol] + H+ [cytosol]

79. beta-glucuronidase reaction product export 4-Hydroxy Levamisole (M1), periplasmatic
   4-Hydroxy Levamisole (M1) [cytosol] -> 4-Hydroxy Levamisole (M1) [periplasm]

80. 4-Hydroxy Levamisole (M1) diffusion extracellular to periplasm
   4-Hydroxy Levamisole (M1) [extracellular space] <-> 4-Hydroxy Levamisole (M1) [periplasm]

81. 4-Hydroxymethamphetamine Glucuronide diffusion extracellular to periplasm
   4-Hydroxymethamphetamine Glucuronide [extracellular space] <-> 4-Hydroxymethamphetamine Glucuronide [periplasm]

82. Glucuronate transport in via proton symport 4-Hydroxymethamphetamine Glucuronide, periplasmatic
   4-Hydroxymethamphetamine Glucuronide [periplasm] + H+ [periplasm] -> 4-Hydroxymethamphetamine Glucuronide [cytosol] + H+ [cytosol]

83. beta-glucuronidase reaction product export 4-Hydroxymethamphetamine, periplasmatic
   4-Hydroxymethamphetamine [cytosol] -> 4-Hydroxymethamphetamine [periplasm]

84. 4-Hydroxymethamphetamine diffusion extracellular to periplasm
   4-Hydroxymethamphetamine [extracellular space] <-> 4-Hydroxymethamphetamine [periplasm]

85. 4-Hydroxypropranolol Glucuronide diffusion extracellular to periplasm
   4-Hydroxypropranolol Glucuronide [extracellular space] <-> 4-Hydroxypropranolol Glucuronide [periplasm]

86. Glucuronate transport in via proton symport 4-Hydroxypropranolol Glucuronide, periplasmatic
   4-Hydroxypropranolol Glucuronide [periplasm] + H+ [periplasm] -> 4-Hydroxypropranolol Glucuronide [cytosol] + H+ [cytosol]

87. beta-glucuronidase reaction product export 4-Hydroxypropanolol, periplasmatic
   4-Hydroxypropanolol [cytosol] -> 4-Hydroxypropanolol [periplasm]

88. 4-Hydroxypropanolol diffusion extracellular to periplasm
   4-Hydroxypropanolol [extracellular space] <-> 4-Hydroxypropanolol [periplasm]

89. 4-Hydroxy Triazolam Glucuronide diffusion extracellular to periplasm
   4-Hydroxy Triazolam Glucuronide [extracellular space] <-> 4-Hydroxy Triazolam Glucuronide [periplasm]

90. Glucuronate transport in via proton symport 4-Hydroxy Triazolam Glucuronide, periplasmatic
   4-Hydroxy Triazolam Glucuronide [periplasm] + H+ [periplasm] -> 4-Hydroxy Triazolam Glucuronide [cytosol] + H+ [cytosol]

91. beta-glucuronidase reaction product export 4-Hydroxytriazolam, periplasmatic
   4-Hydroxytriazolam [cytosol] -> 4-Hydroxytriazolam [periplasm]

92. 4-Hydroxytriazolam diffusion extracellular to periplasm
   4-Hydroxytriazolam [extracellular space] <-> 4-Hydroxytriazolam [periplasm]

93. 4-Hydroxyvoriconazole Glucuronide diffusion extracellular to periplasm
   4-Hydroxyvoriconazole Glucuronide [extracellular space] <-> 4-Hydroxyvoriconazole Glucuronide [periplasm]

94. Glucuronate transport in via proton symport 4-Hydroxyvoriconazole Glucuronide, periplasmatic
   4-Hydroxyvoriconazole Glucuronide [periplasm] + H+ [periplasm] -> 4-Hydroxyvoriconazole Glucuronide [cytosol] + H+ [cytosol]

95. beta-glucuronidase reaction product export 4-Hydroxyvoriconazole, periplasmatic
   4-Hydroxyvoriconazole [cytosol] -> 4-Hydroxyvoriconazole [periplasm]

96. 4-Hydroxyvoriconazole diffusion extracellular to periplasm
   4-Hydroxyvoriconazole [extracellular space] <-> 4-Hydroxyvoriconazole [periplasm]

97. 5-Fluorouracil diffusion extracellular to periplasm
   5-Fluorouracil [extracellular space] <-> 5-Fluorouracil [periplasm]

98. 5-Fluorouracil transport via Faciliated Diffusion, periplasmatic
   5-Fluorouracil [periplasm] <-> 5-Fluorouracil [cytosol]

99. 5-Methylthioadenosine diffusion extracellular to periplasm
   5-Methylthioadenosine [extracellular space] <-> 5-Methylthioadenosine [periplasm]

100. Transport of 5-S-Methyl-5-Thioadenosine, periplasmatic
   5-Methylthioadenosine [periplasm] <-> 5-Methylthioadenosine [cytosol]

101. 5-hydroxy-fluvastatin-glucuronide diffusion extracellular to periplasm
   5-hydroxy-fluvastatin-glucuronide [extracellular space] <-> 5-hydroxy-fluvastatin-glucuronide [periplasm]

102. Glucuronate transport in via proton symport 5-hydroxy-fluvastatin-glucuronide, periplasmatic
   5-hydroxy-fluvastatin-glucuronide [periplasm] + H+ [periplasm] -> 5-hydroxy-fluvastatin-glucuronide [cytosol] + H+ [cytosol]

103. beta-glucuronidase reaction product export 5-hydroxy-fluvastatin, periplasmatic
   5-hydroxy-fluvastatin [cytosol] -> 5-hydroxy-fluvastatin [periplasm]

104. 5-hydroxy-fluvastatin diffusion extracellular to periplasm
   5-hydroxy-fluvastatin [extracellular space] <-> 5-hydroxy-fluvastatin [periplasm]

105. 5-Hydroxy-Sulfapyridine-O-Glucuronide diffusion extracellular to periplasm
   5-Hydroxy-Sulfapyridine-O-Glucuronide [extracellular space] <-> 5-Hydroxy-Sulfapyridine-O-Glucuronide [periplasm]

106. Glucuronate transport in via proton symport 5-Hydroxy-Sulfapyridine-O-Glucuronide, periplasmatic
   5-Hydroxy-Sulfapyridine-O-Glucuronide [periplasm] + H+ [periplasm] -> 5-Hydroxy-Sulfapyridine-O-Glucuronide [cytosol] + H+ [cytosol]

107. beta-glucuronidase reaction product export 5-Hydroxy-Sulfapyridine, periplasmatic
   5-Hydroxy-Sulfapyridine [cytosol] -> 5-Hydroxy-Sulfapyridine [periplasm]

108. 5-Hydroxy-Sulfapyridine diffusion extracellular to periplasm
   5-Hydroxy-Sulfapyridine [extracellular space] <-> 5-Hydroxy-Sulfapyridine [periplasm]

109. 6-beta-OH-gliclazide-glucuronide diffusion extracellular to periplasm
   6-beta-OH-gliclazide-glucuronide [extracellular space] <-> 6-beta-OH-gliclazide-glucuronide [periplasm]

110. Glucuronate transport in via proton symport 6-beta-OH-gliclazide-glucuronide, periplasmatic
   6-beta-OH-gliclazide-glucuronide [periplasm] + H+ [periplasm] -> 6-beta-OH-gliclazide-glucuronide [cytosol] + H+ [cytosol]

111. beta-glucuronidase reaction product export 6-beta-OH-gliclazide, periplasmatic
   6-beta-OH-gliclazide [cytosol] -> 6-beta-OH-gliclazide [periplasm]

112. 6-beta-OH-gliclazide diffusion extracellular to periplasm
   6-beta-OH-gliclazide [extracellular space] <-> 6-beta-OH-gliclazide [periplasm]

113. 6-hydroxy-fluvastatin-glucuronide diffusion extracellular to periplasm
   6-hydroxy-fluvastatin-glucuronide [extracellular space] <-> 6-hydroxy-fluvastatin-glucuronide [periplasm]

114. Glucuronate transport in via proton symport 6-hydroxy-fluvastatin-glucuronide, periplasmatic
   6-hydroxy-fluvastatin-glucuronide [periplasm] + H+ [periplasm] -> 6-hydroxy-fluvastatin-glucuronide [cytosol] + H+ [cytosol]

115. beta-glucuronidase reaction product export 6-hydroxy-fluvastatin, periplasmatic
   6-hydroxy-fluvastatin [cytosol] -> 6-hydroxy-fluvastatin [periplasm]

116. 6-hydroxy-fluvastatin diffusion extracellular to periplasm
   6-hydroxy-fluvastatin [extracellular space] <-> 6-hydroxy-fluvastatin [periplasm]

117. 7-Aminoclonazepam diffusion extracellular to periplasm
   7-Aminoclonazepam [extracellular space] <-> 7-Aminoclonazepam [periplasm]

118. 7-beta-OH-gliclazide-glucuronide diffusion extracellular to periplasm
   7-beta-OH-gliclazide-glucuronide [extracellular space] <-> 7-beta-OH-gliclazide-glucuronide [periplasm]

119. Glucuronate transport in via proton symport (in),7-beta-OH-gliclazide-glucuronide, periplasmatic
   7-beta-OH-gliclazide-glucuronide [periplasm] + H+ [periplasm] -> 7-beta-OH-gliclazide-glucuronide [cytosol] + H+ [cytosol]

120. beta-glucuronidase reaction product export,7-beta-OH-gliclazide, periplasmatic
   7-beta-OH-gliclazide [cytosol] -> 7-beta-OH-gliclazide [periplasm]

121. 7-beta-OH-gliclazide diffusion extracellular to periplasm
   7-beta-OH-gliclazide [extracellular space] <-> 7-beta-OH-gliclazide [periplasm]

122. 7-hydroxy-Efavirenz Glucuronide diffusion extracellular to periplasm
   7-hydroxy-Efavirenz Glucuronide [extracellular space] <-> 7-hydroxy-Efavirenz Glucuronide [periplasm]

123. Glucuronate transport in via proton symport 7-hydroxy-Efavirenz Glucuronide, periplasmatic
   7-hydroxy-Efavirenz Glucuronide [periplasm] + H+ [periplasm] -> 7-hydroxy-Efavirenz Glucuronide [cytosol] + H+ [cytosol]

124. beta-glucuronidase reaction product export 7-hydroxy-Efavirenz, periplasmatic
   7-hydroxy-Efavirenz [cytosol] -> 7-hydroxy-Efavirenz [periplasm]

125. 7-hydroxy-Efavirenz diffusion extracellular to periplasm
   7-hydroxy-Efavirenz [extracellular space] <-> 7-hydroxy-Efavirenz [periplasm]

126. 8,14-Dihydroxyefavirenz Glucuronide diffusion extracellular to periplasm
   8,14-Dihydroxyefavirenz Glucuronide [extracellular space] <-> 8,14-Dihydroxyefavirenz Glucuronide [periplasm]

127. Glucuronate transport in via proton symport 8 14-Dihydroxyefavirenz Glucuronide, periplasmatic
   8,14-Dihydroxyefavirenz Glucuronide [periplasm] + H+ [periplasm] -> 8,14-Dihydroxyefavirenz Glucuronide [cytosol] + H+ [cytosol]

128. beta-glucuronidase reaction product export 8 14-Dihydroxyefavirenz, periplasmatic
   8,14-Dihydroxyefavirenz [cytosol] -> 8,14-Dihydroxyefavirenz [periplasm]

129. 8,14-Dihydroxyefavirenz diffusion extracellular to periplasm
   8,14-Dihydroxyefavirenz [extracellular space] <-> 8,14-Dihydroxyefavirenz [periplasm]

130. 8-hydroxy-Efavirenz Glucuronide diffusion extracellular to periplasm
   8-hydroxy-Efavirenz Glucuronide [extracellular space] <-> 8-hydroxy-Efavirenz Glucuronide [periplasm]

131. Glucuronate transport in via proton symport 8-hydroxy-Efavirenz Glucuronide, periplasmatic
   8-hydroxy-Efavirenz Glucuronide [periplasm] + H+ [periplasm] -> 8-hydroxy-Efavirenz Glucuronide [cytosol] + H+ [cytosol]

132. beta-glucuronidase reaction product export 8-hydroxy-Efavirenz, periplasmatic
   8-hydroxy-Efavirenz [cytosol] -> 8-hydroxy-Efavirenz [periplasm]

133. 8-hydroxy-Efavirenz diffusion extracellular to periplasm
   8-hydroxy-Efavirenz [extracellular space] <-> 8-hydroxy-Efavirenz [periplasm]

134. acetaldehyde diffusion extracellular to periplasm
   Acetaldehyde [extracellular space] <-> Acetaldehyde [periplasm]

135. Acetaldehyde Reversible Transport, periplasmatic
   Acetaldehyde [periplasm] <-> Acetaldehyde [cytosol]

136. N-acetyl-D-glucosamine diffusion extracellular to periplasm
   N-acetyl-D-glucosamine [extracellular space] <-> N-acetyl-D-glucosamine [periplasm]

137. N-Acetyl-D-glucosamine transport via PEP:Pyr PTS, periplasmatic
   N-acetyl-D-glucosamine [periplasm] + Phosphoenolpyruvate [cytosol] -> N-acetyl-D-glucosamine 6-phosphate(2-) [cytosol] + Pyruvate [cytosol]

138. Acetaminophen glucuronide diffusion extracellular to periplasm
   Acetaminophen glucuronide [extracellular space] <-> Acetaminophen glucuronide [periplasm]

139. Glucuronate transport in via proton symport Acetaminophen glucuronide, periplasmatic
   Acetaminophen glucuronide [periplasm] + H+ [periplasm] -> Acetaminophen glucuronide [cytosol] + H+ [cytosol]

140. Acetaminophen Glucuronide diffusion extracellular to periplasm
   Acetaminophen Glucuronide [extracellular space] <-> Acetaminophen Glucuronide [periplasm]

141. Glucuronate transport in via proton symport Acetaminophen Glucuronide, periplasmatic
   Acetaminophen Glucuronide [periplasm] + H+ [periplasm] -> Acetaminophen Glucuronide [cytosol] + H+ [cytosol]

142. beta-glucuronidase reaction product export Acetaminophen, periplasmatic
   acetaminophen/ paracetamol [cytosol] -> acetaminophen/ paracetamol [periplasm]

143. acetaminophen/ paracetamol diffusion extracellular to periplasm
   acetaminophen/ paracetamol [extracellular space] <-> acetaminophen/ paracetamol [periplasm]

144. N-acetylneuraminate diffusion extracellular to periplasm
   N-acetylneuraminate [extracellular space] <-> N-acetylneuraminate [periplasm]

145. N-acetylneuraminic acid uptake via ABC transporter, periplasmatic
   N-acetylneuraminate [periplasm] + ATP [cytosol] + H2O [cytosol] -> N-acetylneuraminate [cytosol] + ADP [cytosol] + H+ [cytosol] + phosphate [cytosol]

146. Acetyl 4-Aminobenzoylglycine Glucuronide diffusion extracellular to periplasm
   Acetyl 4-Aminobenzoylglycine Glucuronide [extracellular space] <-> Acetyl 4-Aminobenzoylglycine Glucuronide [periplasm]

147. Glucuronate transport in via proton symport Acetyl 4-Aminobenzoylglycine Glucuronide, periplasmatic
   Acetyl 4-Aminobenzoylglycine Glucuronide [periplasm] + H+ [periplasm] -> Acetyl 4-Aminobenzoylglycine Glucuronide [cytosol] + H+ [cytosol]

148. beta-glucuronidase reaction product export Acetyl 4-Aminobenzoylglycine, periplasmatic
   Acetyl 4-Aminobenzoylglycine [cytosol] -> Acetyl 4-Aminobenzoylglycine [periplasm]

149. Acetyl 4-Aminobenzoylglycine diffusion extracellular to periplasm
   Acetyl 4-Aminobenzoylglycine [extracellular space] <-> Acetyl 4-Aminobenzoylglycine [periplasm]

150. acetate diffusion extracellular to periplasm
   Acetate [extracellular space] <-> Acetate [periplasm]

151. acetate transporter, periplasmatic
   Acetate [periplasm] <-> Acetate [cytosol]

152. Adenosine diffusion extracellular to periplasm
   Adenosine [extracellular space] <-> Adenosine [periplasm]

153. Adenosine Transport Cnt3, periplasmatic
   Adenosine [periplasm] + H+ [periplasm] <-> Adenosine [cytosol] + H+ [cytosol]

154. Adenosylcobalamin diffusion extracellular to periplasm
   Adenosylcobalamin [extracellular space] <-> Adenosylcobalamin [periplasm]

155. Adenosylcobalamin transport via ABC system, periplasmatic
   Adenosylcobalamin [periplasm] + ATP [cytosol] + H2O [cytosol] -> Adenosylcobalamin [cytosol] + ADP [cytosol] + H+ [cytosol] + phosphate [cytosol]

156. Release of B12 by SIMPle Diffusion, periplasmatic
   Adenosylcobalamin [cytosol] -> Adenosylcobalamin [periplasm]

157. 2-Oxoglutarate diffusion extracellular to periplasm
   2-Oxoglutarate [extracellular space] <-> 2-Oxoglutarate [periplasm]

158. 2-oxoglutarate reversible transport via symport, periplasmatic
   2-Oxoglutarate [periplasm] + H+ [periplasm] <-> 2-Oxoglutarate [cytosol] + H+ [cytosol]

159. L-alanyl-L-aspartate diffusion extracellular to periplasm
   L-alanyl-L-aspartate [extracellular space] <-> L-alanyl-L-aspartate [periplasm]

160. L-alanyl-L-aspartate transport via ABC system, periplasmatic
   L-alanyl-L-aspartate [periplasm] + ATP [cytosol] + H2O [cytosol] -> ADP [cytosol] + L-alanyl-L-aspartate [cytosol] + H+ [cytosol] + phosphate [cytosol]

161. L-alanyl-L-glutamine diffusion extracellular to periplasm
   L-alanyl-L-glutamine [extracellular space] <-> L-alanyl-L-glutamine [periplasm]

162. L-alanyl-L-glutamine transport via ABC system, periplasmatic
   L-alanyl-L-glutamine [periplasm] + ATP [cytosol] + H2O [cytosol] -> ADP [cytosol] + L-alanyl-L-glutamine [cytosol] + H+ [cytosol] + phosphate [cytosol]

163. L-alanyl-L-glutamate diffusion extracellular to periplasm
   L-alanyl-L-glutamate [extracellular space] <-> L-alanyl-L-glutamate [periplasm]

164. L-alanyl-L-glutamate transport via ABC system, periplasmatic
   L-alanyl-L-glutamate [periplasm] + ATP [cytosol] + H2O [cytosol] -> ADP [cytosol] + L-alanyl-L-glutamate [cytosol] + H+ [cytosol] + phosphate [cytosol]

165. L-alanylglycine diffusion extracellular to periplasm
   L-alanylglycine [extracellular space] <-> L-alanylglycine [periplasm]

166. L-alanylglycine transport via ABC system, periplasmatic
   L-alanylglycine [periplasm] + ATP [cytosol] + H2O [cytosol] -> ADP [cytosol] + L-alanylglycine [cytosol] + H+ [cytosol] + phosphate [cytosol]

167. L-alanyl-L-histidine diffusion extracellular to periplasm
   L-alanyl-L-histidine [extracellular space] <-> L-alanyl-L-histidine [periplasm]

168. L-alanyl-L-histidine transport via ABC system, periplasmatic
   L-alanyl-L-histidine [periplasm] + ATP [cytosol] + H2O [cytosol] -> ADP [cytosol] + L-alanyl-L-histidine [cytosol] + H+ [cytosol] + phosphate [cytosol]

169. L-alanyl-L-leucine diffusion extracellular to periplasm
   L-alanyl-L-leucine [extracellular space] <-> L-alanyl-L-leucine [periplasm]

170. L-alanyl-L-leucine transport via ABC system, periplasmatic
   L-alanyl-L-leucine [periplasm] + ATP [cytosol] + H2O [cytosol] -> ADP [cytosol] + L-alanyl-L-leucine [cytosol] + H+ [cytosol] + phosphate [cytosol]

171. L-alanyl-L-threonine diffusion extracellular to periplasm
   L-alanyl-L-threonine [extracellular space] <-> L-alanyl-L-threonine [periplasm]

172. L-alanyl-L-threonine transport via ABC system, periplasmatic
   L-alanyl-L-threonine [periplasm] + ATP [cytosol] + H2O [cytosol] -> ADP [cytosol] + L-alanyl-L-threonine [cytosol] + H+ [cytosol] + phosphate [cytosol]

173. D-alanine diffusion extracellular to periplasm
   D-alanine [extracellular space] <-> D-alanine [periplasm]

174. D-Alanine Transport via Proton Symport, periplasmatic
   D-alanine [periplasm] + H+ [periplasm] <-> D-alanine [cytosol] + H+ [cytosol]

175. L-alanine diffusion extracellular to periplasm
   L-alanine [extracellular space] <-> L-alanine [periplasm]

176. Transport of Alanine via Pat4, periplasmatic
   L-alanine [periplasm] <-> L-alanine [cytosol]

177. 4-Hydroxyalprazolam Glucuronide diffusion extracellular to periplasm
   4-Hydroxyalprazolam Glucuronide [extracellular space] <-> 4-Hydroxyalprazolam Glucuronide [periplasm]

178. Glucuronate transport in via proton symport 4-Hydroxyalprazolam Glucuronide, periplasmatic
   4-Hydroxyalprazolam Glucuronide [periplasm] + H+ [periplasm] -> 4-Hydroxyalprazolam Glucuronide [cytosol] + H+ [cytosol]

179. beta-glucuronidase reaction product export 4-Hydroxyalprazolam, periplasmatic
   4-Hydroxyalprazolam [cytosol] -> 4-Hydroxyalprazolam [periplasm]

180. 4-Hydroxyalprazolam diffusion extracellular to periplasm
   4-Hydroxyalprazolam [extracellular space] <-> 4-Hydroxyalprazolam [periplasm]

181. Alpha-Hydroxyalprazolam Glucuronide diffusion extracellular to periplasm
   Alpha-Hydroxyalprazolam Glucuronide [extracellular space] <-> Alpha-Hydroxyalprazolam Glucuronide [periplasm]

182. Glucuronate transport in via proton symport Alpha-Hydroxyalprazolam Glucuronide, periplasmatic
   Alpha-Hydroxyalprazolam Glucuronide [periplasm] + H+ [periplasm] -> Alpha-Hydroxyalprazolam Glucuronide [cytosol] + H+ [cytosol]

183. beta-glucuronidase reaction product export Alpha-Hydroxyalprazolam, periplasmatic
   Alpha-Hydroxyalprazolam [cytosol] -> Alpha-Hydroxyalprazolam [periplasm]

184. Alpha-Hydroxyalprazolam diffusion extracellular to periplasm
   Alpha-Hydroxyalprazolam [extracellular space] <-> Alpha-Hydroxyalprazolam [periplasm]

185. Desmethylalfentanil Glucuronide (AM14 Glucuronide) diffusion extracellular to periplasm
   Desmethylalfentanil Glucuronide (AM14 Glucuronide) [extracellular space] <-> Desmethylalfentanil Glucuronide (AM14 Glucuronide) [periplasm]

186. Glucuronate transport in via proton symport Desmethylalfentanil Glucuronide (AM14 Glucuronide), periplasmatic
   Desmethylalfentanil Glucuronide (AM14 Glucuronide) [periplasm] + H+ [periplasm] -> Desmethylalfentanil Glucuronide (AM14 Glucuronide) [cytosol] + H+ [cytosol]

187. beta-glucuronidase reaction product export Desmethylalfentanil (AM14), periplasmatic
   Desmethylalfentanil (AM14) [cytosol] -> Desmethylalfentanil (AM14) [periplasm]

188. Desmethylalfentanil (AM14) diffusion extracellular to periplasm
   Desmethylalfentanil (AM14) [extracellular space] <-> Desmethylalfentanil (AM14) [periplasm]

189. beta-glucuronidase reaction product export AM1c (cyclosporine), periplasmatic
   AM1c (cyclosporine) [cytosol] -> AM1c (cyclosporine) [periplasm]

190. AM1c (cyclosporine) diffusion extracellular to periplasm
   AM1c (cyclosporine) [extracellular space] <-> AM1c (cyclosporine) [periplasm]

191. AM1c-glucuronide (cyclosporine) diffusion extracellular to periplasm
   AM1c-glucuronide (cyclosporine) [extracellular space] <-> AM1c-glucuronide (cyclosporine) [periplasm]

192. Glucuronate transport in via proton symport AM1c-glucuronide (cyclosporine), periplasmatic
   AM1c-glucuronide (cyclosporine) [periplasm] + H+ [periplasm] -> AM1c-glucuronide (cyclosporine) [cytosol] + H+ [cytosol]

193. N-(4-Hydroxyphenyl)Propanamide Glucuronide (AM5 Glucuronide) diffusion extracellular to periplasm
   N-(4-Hydroxyphenyl)Propanamide Glucuronide (AM5 Glucuronide) [extracellular space] <-> N-(4-Hydroxyphenyl)Propanamide Glucuronide (AM5 Glucuronide) [periplasm]

194. Glucuronate transport in via proton symport N-(4-Hydroxyphenyl)Propanamide Glucuronide (AM5 Glucuronide), periplasmatic
   N-(4-Hydroxyphenyl)Propanamide Glucuronide (AM5 Glucuronide) [periplasm] + H+ [periplasm] -> N-(4-Hydroxyphenyl)Propanamide Glucuronide (AM5 Glucuronide) [cytosol] + H+ [cytosol]

Subsystem: Transport, periplasmatic